749219.3 (emmamglass/Bacterial_Pathogens_GENRE_Database): Glycerolipid metabolism
Organism: Moraxella catarrhalis RH4
6 reactions and 8 genes.
The model file names no subsystems; reactions are grouped by the subsystem or pathway that their identifiers have in BiGG, VMH, KEGG or MetaCyc, so a group may be only a fragment of its pathway.
The model names genes by KEGG entries, such as dmy:X793_00770. These are probably homologs, not this organism's own genes.

- Glyceride + H2O ⇌ Glycerol + Carboxylic acid + H+ in the cytosol. Monoacylglycerol Acylhydrolase (EC 3.1.1.23, 3.1.1.79), encoded by dmy:X793_00770.
- Triglyceride + CoA ⇌ 1,2-Diacyl-sn-glycerol + Acyl-CoA in the cytosol. Acyl-Coa:1,2-Diacyl-Sn-Glycerol O-Acyltransferase (EC 2.3.1.20), encoded by mct:MCR_1402.
- ATP + 1,2-Diacyl-sn-glycerol ⇌ ADP + H+ + 1,2-diacyl-sn-glycerol 3-phosphate in the cytosol. ATP:1,2-diacylglycerol 3-phosphotransferase (EC 2.7.1.107), encoded by rbs:RHODOSMS8_01807.
- 1,2-diacyl-sn-glycerol 3-phosphate + CoA + 2 H+ ⇌ 1-Acyl-sn-glycerol 3-phosphate + Acyl-CoA in the cytosol. Acyl-Coa:1-Acyl-Sn-Glycerol-3-Phosphate 2-O-Acyltransferase (EC 2.3.1.51), encoded by psel:GM415_12100 or slac:SKTS_33760.
- H+ + Glycerol-3-phosphate + Acyl-CoA ⇌ CoA + 1-Acyl-sn-glycerol 3-phosphate in the cytosol. acyl-CoA:sn-glycerol-3-phosphate 1-O-acyltransferase (EC 2.3.1.15), encoded by mct:MCR_1810 or nba:CUN60_11540.
- D-Glyceraldehyde + H2O + NAD → NADH + 2 H+ + Glycerate in the cytosol. D-Glyceraldehyde:Nad+ Oxidoreductase (EC 1.2.1.3), encoded by sld:T261_0279.